O-Antigen repeat unit biosynthesis - Sulfurospirillum diekertiae JPD-1
KEGG pathway sulj00542
Organism: Sulfurospirillum diekertiae JPD-1 (Prokaryotes > Bacteria > Campylobacterota > Sulfurospirillum)
Projected from a reference pathway through KEGG orthologs, so not all of it need apply to this organism.
Class: Metabolism > Glycan biosynthesis and metabolism

[Genes]
  SJPD1_2225: putative undecaprenyl-phosphate N-acetylglucosaminyl 1-phosphate transferase [K02851; EC 2.7.8.33, 2.7.8.35]
